Propanoate metabolism in an organism or community that the file does not name
Subsystem of bin7.fa_assembly.RAST.mdl (vicru93/Community-scale-metabolic-modelling-in-AD), a genome-scale metabolic model of an organism or community that the file does not name. It holds 8 reactions and 20 genes.
The model file names no subsystems; reactions are grouped by the subsystem or pathway that their identifiers have in BiGG, VMH, KEGG or MetaCyc, so a group may be only a fragment of its pathway.

- H+ + D-methylmalonyl-CoA => CO2 + Propionyl-CoA in the cytosol. (S)-methylmalonyl-CoA carboxy-lyase (propanoyl-CoA-forming) (EC 4.1.1.41, 7.2.4.3, 4.1.1.94), encoded by bin7.fa_assembly.RAST.CDS.1373_mRNA and bin7.fa_assembly.RAST.CDS.1373 and bin7.fa_assembly.RAST.CDS.797.
- ATP + Propionate => PPi + Propionyladenylate in the cytosol. ATP:propanoate adenylyltransferase (EC 6.2.1.1, 6.2.1.17), encoded by bin7.fa_assembly.RAST.CDS.287.
- CoA + Propionyladenylate => AMP + H+ + Propionyl-CoA in the cytosol. Propionyladenylate:CoA propionyltransferase (EC 6.2.1.1, 6.2.1.17), encoded by bin7.fa_assembly.RAST.CDS.287 or (bin7.fa_assembly.RAST.CDS.1572 and bin7.fa_assembly.RAST.CDS.1572_mRNA).
- ATP + CoA + Propionate => ADP + Phosphate + Propionyl-CoA in the cytosol. Propanoate:CoA ligase (ADP-forming) (EC 6.2.1.13), encoded by bin7.fa_assembly.RAST.CDS.287.
- NADPH + H+ + 2-Oxopropanal <=> NADP + Acetol in the cytosol. aldose reductase (methylglyoxal) (EC 1.1.1.-), encoded by bin7.fa_assembly.RAST.CDS.2970_mRNA and bin7.fa_assembly.RAST.CDS.1869 and bin7.fa_assembly.RAST.CDS.2970 and bin7.fa_assembly.RAST.CDS.1869_mRNA.
- Acetate + Acetoacetyl-CoA => Acetyl-CoA + Acetoacetate in the cytosol. Acetoacetyl-CoA:acetate CoA-transferase (EC 2.8.3.-, 2.8.3.8), encoded by (bin7.fa_assembly.RAST.CDS.1786_mRNA and bin7.fa_assembly.RAST.CDS.1786) or (bin7.fa_assembly.RAST.CDS.1785_mRNA and bin7.fa_assembly.RAST.CDS.1785).
- CoA + 2-Oxobutyrate + 2 Oxidizedferredoxin => CO2 + H+ + Propionyl-CoA + 2 Reducedferredoxin in the cytosol. 2-oxobutanoate:ferredoxin 2-oxidoreductase (CoA-propanoylating) (EC 1.2.7.1, 1.2.7.2), encoded by (bin7.fa_assembly.RAST.CDS.2243 and bin7.fa_assembly.RAST.CDS.1955 and bin7.fa_assembly.RAST.CDS.1955_mRNA and bin7.fa_assembly.RAST.CDS.2243_mRNA) or (bin7.fa_assembly.RAST.CDS.2686_mRNA and bin7.fa_assembly.RAST.CDS.2686).
- NH3 + 2-Oxobutyrate => 1-Aminocyclopropane-1-carboxylate + H2O in the cytosol. 1-aminocyclopropane-1-carboxylate aminohydrolase (isomerizing) (EC 3.5.99.7, 4.1.99.4), no gene assigned.